Arginine and proline metabolism in Synechocystis sp. PCC 6803
Subsystem of iSynCJ816 (knicos/GEM), a genome-scale metabolic model of Synechocystis sp. PCC 6803. It holds 43 reactions and 31 genes.

reaction | equation | compartment | EC | gene rule | PMID
ARGD: L-Arginine deiminase | L-Arginine + H2O -> L-Citrulline + H+ + Ammonia | cytosol | 3.5.3.6 | sll1336 | -
ARGOXu: amine oxidase (L-Arginine,thylakoid) | L-Arginine [cytosol] + H2O [cytosol] + Plastoquinone-9 [thylakoidMembrane] -> 5-Guanidino-2-oxopentanoate [cytosol] + H+ [cytosol] + Ammonia [cytosol] + Plastoquinol-9 [thylakoidMembrane] | several | 1.4.3.4 | slr0782 | -
GOPP: 5-amino-2-oxopentanoate peridoxase (decarboxylating) | 5-Guanidino-2-oxopentanoate + Hydrogen peroxide -> 4-Guanidinobutanoate + CO2 + H2O | cytosol | - | - | -
GBAH: 4-Guanidinobutanoate amidinohydrolase | 4-Guanidinobutanoate + H2O -> 4-Aminobutanoate + Urea | cytosol | 3.5.3.7 | sll1077 or sll0228 | -
ARGOXp: amine oxidase (L-Arginine,periplasm) | L-Arginine [cytosol] + H2O [cytosol] + Plastoquinone-9 [cytosolicMembrane] -> 5-Guanidino-2-oxopentanoate [cytosol] + H+ [cytosol] + Ammonia [cytosol] + Plastoquinol-9 [cytosolicMembrane] | several | 1.4.3.4 | slr0782 | -
HPROb: L-hydroxyproline reductase (NADP) | L-1-Pyrroline-3-hydroxy-5-carboxylate + 2 H+ + NADPH -> Hydroxyproline + NADP+ | cytosol | 1.5.1.2 | slr0661 | -
PHCD: L-1-pyrroline-3-hydroxy-5-carboxylate dehydrogenase | L-1-Pyrroline-3-hydroxy-5-carboxylate + 2 H2O + NAD+ -> L-erythro-4-Hydroxyglutamate + H+ + NADH | cytosol | 1.5.1.12 | sll1561 | -
EHGLAT: L-erythro-4-Hydroxyglutamate 2-oxoglutarate aminotransferase | 2-Oxoglutarate + L-erythro-4-Hydroxyglutamate <-> (4R)-4-Hydroxy-2-oxoglutarate + L-Glutamate | cytosol | 2.6.1.1 | sll0402 or slr0036 | -
ARGDC: arginine decarboxylase | L-Arginine + H+ -> Agmatine + CO2 | cytosol | 4.1.1.19 | slr0662 and slr1312 | -
AGMT: agmatinase | Agmatine + H2O -> Putrescine + Urea | cytosol | 3.5.3.11 | sll0228 | -
SPMSx: spermidine synthase | S-Adenosylmethioninamine + Putrescine -> 5''-Methylthioadenosine + H+ + Spermidine | cytosol | 2.5.1.16 | - | -
SPMSy: spermine synthase | S-Adenosylmethioninamine + Spermidine -> 5''-Methylthioadenosine + H+ + Spermine | cytosol | 2.5.1.16 | - | -
APTRS: acetyl-putrecine synthase | Acetyl-CoA + Putrescine -> N-Acetylputrescine + CoA + H+ | cytosol | 2.3.1.57 | sll7050 | -
SPMS: spermidine synthase | S-Adenosylmethioninamine + Putrescine -> 5''-Methylthioadenosine + H+ + Spermidine | cytosol | 2.5.1.16 | - | -
HSD2: homoserine dehydrogenase (NADPH) | L-Aspartate 4-semialdehyde + H+ + NADPH -> L-Homoserine + NADP+ | cytosol | 1.1.1.3 | sll0455 | -
HSK: homoserine kinase | ATP + L-Homoserine -> ADP + H+ + O-Phospho-L-homoserine | cytosol | 2.7.1.39 | sll1760 | -
THRS: threonine synthase | H2O + O-Phospho-L-homoserine -> Orthophosphate + L-Threonine | cytosol | 4.2.3.1 | sll1172 or sll1688 | -
THRD_L: L-threonine deaminase | L-Threonine -> 2-Oxobutanoate + H+ + Ammonia | cytosol | 4.3.1.19 | slr2072 | -
THRTRS: Threonyl-tRNA synthetase | ATP + L-Threonine + tRNA(Thr) -> AMP + Diphosphate + L-Threonyl-tRNA(Thr) | cytosol | 6.1.1.3 | sll0078 | -
SER_AL: L-serine ammonia-lyase | L-Serine -> H+ + Ammonia + Pyruvate | cytosol | 4.3.1.19 | slr2072 | -
GHMT2r: glycine hydroxymethyltransferase, reversible | L-Serine + Tetrahydrofolate <-> Glycine + H2O + 5,10-Methylenetetrahydrofolate | cytosol | 2.1.2.1 | sll1931 | -
GLYCLa: Glycine Cleavage System | Glycine + H+ + Lipoylprotein -> CO2 + S-Aminomethyldihydrolipoylprotein | cytosol | 1.4.4.2 | slr0293 and slr0879 | -
GLYCLb: Glycine Cleavage System | Tetrahydrofolate + S-Aminomethyldihydrolipoylprotein -> 5,10-Methylenetetrahydrofolate + Dihydrolipolprotein + Ammonia | cytosol | 2.1.2.10 | sll0171 | -
GLYCLc: Glycine Cleavage System | NAD+ + Dihydrolipolprotein <-> NADH + Lipoylprotein + H+ | cytosol | 2.1.2.10 | sll0171 | -
GLYTRS: Glycyl-tRNA synthetase | ATP + Glycine + tRNA(Gly) -> AMP + Glycyl-tRNA(Gly) + Diphosphate | cytosol | 6.1.1.14 | slr0220 and slr0638 | -
ADMDC: adenosylmethionine decarboxylase | S-Adenosyl-L-methionine + H+ -> S-Adenosylmethioninamine + CO2 | cytosol | 4.1.1.50 | - | -
3PGDH: phosphoglycerate dehydrogenase | 3-Phospho-D-glycerate + NAD+ -> 3-Phosphonooxypyruvate + H+ + NADH | cytosol | 1.1.1.95 | sll1908 | -
ARGTRS: Arginyl-tRNA synthetase | L-Arginine + ATP + tRNA(Arg) -> AMP + L-Arginyl-tRNA(Arg) + Diphosphate | cytosol | 6.1.1.19 | sll0502 | -
AMID: amidase | 4-Guanidinobutanamide + H2O -> 4-Guanidinobutanoate + H+ + Ammonia | cytosol | 3.5.1.4 | sll0828 | -
SERTRS: Seryl-tRNA synthetase | ATP + L-Serine + tRNA(Ser) -> AMP + Diphosphate + L-Seryl-tRNA(Ser) | cytosol | 6.1.1.11 | slr1703 | -
ABUTD: Aminobutyraldehyde dehydrogenase | H2O + NAD+ + 4-Aminobutanal -> 4-Aminobutanoate + 2 H+ + NADH | cytosol | 1.2.1.19 | slr0091 | -
ARGN: arginase | L-Arginine + H2O -> (S)-2,5-Diaminopentanoate + Urea | cytosol | 3.5.3.1 | sml0007 | -
ORNTA: ornithine transaminase | (S)-2,5-Diaminopentanoate + 2-Oxoglutarate -> L-Glutamate 5-semialdehyde + L-Glutamate | cytosol | 2.6.1.13 | slr1022 | -
PUTA3: puta3 | L-Glutamate 5-semialdehyde + H2O + NAD+ -> L-Glutamate + 2 H+ + NADH | cytosol | 1.5.1.12 | sll1561 | -
HPROa: L-hydroxyproline reductase (NAD) | L-1-Pyrroline-3-hydroxy-5-carboxylate + 2 H+ + NADH -> Hydroxyproline + NAD+ | cytosol | 1.5.1.2 | slr0661 | -
NABTNO: N4-Acetylaminobutanal NAD+ oxidoreductase | H2O + NAD+ + N4-Acetylaminobutanal -> 2 H+ + NADH + 4-Acetamidobutanoate | cytosol | 1.2.1.3 | slr0091 | -
P5CD: 1-pyrroline-5-carboxylate dehydrogenase | (S)-1-Pyrroline-5-carboxylate + 2 H2O + NAD+ -> L-Glutamate + H+ + NADH | cytosol | 1.5.1.12 | sll1561 | -
PROD5u: Proline dehydrogenase (thylakoid;plastoquinone-9) | Plastoquinone-9 [thylakoidMembrane] + L-Proline [cytosol] -> (S)-1-Pyrroline-5-carboxylate [cytosol] + H+ [cytosol] + Plastoquinol-9 [thylakoidMembrane] | several | 1.5.5.2 | sll1561 | -
P5CR: pyrroline-5-carboxylate reductase(nadph) | (S)-1-Pyrroline-5-carboxylate + 2 H+ + NADPH -> NADP+ + L-Proline | cytosol | 1.5.1.2 | slr0661 | -
PROD5p: Proline dehydrogenase (cytosol;plastoquinone-9) | Plastoquinone-9 [cytosolicMembrane] + L-Proline [cytosol] -> (S)-1-Pyrroline-5-carboxylate [cytosol] + H+ [cytosol] + Plastoquinol-9 [cytosolicMembrane] | several | 1.5.5.2 | sll1561 | -
P5CRx: pyrroline-5-carboxylate reductase(nadh) | (S)-1-Pyrroline-5-carboxylate + 2 H+ + NADH -> NAD+ + L-Proline | cytosol | 1.5.1.2 | slr0661 | -
PROTRS: Prolyl-tRNA synthetase | ATP + L-Proline + tRNA(Pro) -> AMP + Diphosphate + L-Prolyl-tRNA(Pro) | cytosol | 6.1.1.15 | sll1425 | -
PROD2: Proline dehydrogenase | FAD + L-Proline -> (S)-1-Pyrroline-5-carboxylate + FADH2 + H+ | cytosol | 1.5.99.8 | sll1561 | -

Genes: sll1561, slr0661, sll1336, slr1022, slr0782, sll1077, sll0228, sll0402, slr0036, slr0662, slr1312, slr2072, sll1172, sll1688, sll1760, sll0455, sll1931, slr0293, slr0879, sll0171, sll1908, sll0078, sll0502, sll0828, sll1425, slr0220, slr0638, slr1703, sll7050, slr0091, sml0007